iHsaEC21 (MSBIDynamics/HMPV-Host-VBOF): cholesterol biosynthesis II (via 24,25-dihydrolanosterol)
Organism: an organism or community that the file does not name
9 reactions and 5 genes.
The model file names no subsystems; reactions are grouped by the subsystem or pathway that their identifiers have in BiGG, VMH, KEGG or MetaCyc, so a group may be only a fragment of its pathway.

1. RXN-13707, EC 1.14.14.154
   24,25-dihydrolanosterol + 3 oxygen + 3 a reduced [NADPH-hemoprotein reductase] ⇌ 4,4-dimethyl-5-alpha-cholesta-8,14-dien-3-beta-ol + 3 an oxidized [NADPH-hemoprotein reductase] + 4 H2O + Formate + H+  (CCO-CYTOSOL)
   Genes: CYP51A1

2. RXN66-13
   4,4-dimethyl-14alpha-formyl-5alpha-cholesta-8-en-3beta-ol + oxygen + a reduced [NADPH-hemoprotein reductase] ⇌ 4,4-dimethyl-5-alpha-cholesta-8,14-dien-3-beta-ol + an oxidized [NADPH-hemoprotein reductase] + H2O + Formate + H+  (CCO-CYTOSOL)
   Genes: CYP51A1

3. RXN66-14, EC 1.3.1.70
   H+ + 4,4-dimethyl-5-alpha-cholesta-8,14-dien-3-beta-ol + NADPH ⇌ 4,4-dimethyl-5alpha-cholesta-8-en-3beta-ol + Nicotinamide adenine dinucleotide phosphate  (CCO-CYTOSOL)
   Genes: LBR or TM7SF2

4. RXN66-11
   24,25-dihydrolanosterol + oxygen + a reduced [NADPH-hemoprotein reductase] ⇌ 4,4-dimethyl-14alpha-hydroxymethyl-5alpha-cholesta-8-en-3beta-ol + an oxidized [NADPH-hemoprotein reductase] + H2O  (CCO-CYTOSOL)
   Genes: CYP51A1

5. RXN66-12
   4,4-dimethyl-14alpha-hydroxymethyl-5alpha-cholesta-8-en-3beta-ol + oxygen + a reduced [NADPH-hemoprotein reductase] ⇌ 4,4-dimethyl-14alpha-formyl-5alpha-cholesta-8-en-3beta-ol + an oxidized [NADPH-hemoprotein reductase] + 2 H2O  (CCO-CYTOSOL)
   Genes: CYP51A1

6. RXN66-18, EC 1.1.1.170
   4alpha-carboxy-4beta-methyl-5alpha-cholesta-8-en-3beta-ol + NAD(P)+ ⇌ CO2 + 4alpha-methyl-5alpha-cholesta-8-en-3-one + NAD(P)H  (CCO-CYTOSOL)
   Genes: NSDHL

7. RXN66-19, EC 1.1.1.270
   4alpha-methyl-5alpha-cholesta-8-en-3-one + NADPH + H+ ⇌ 4alpha-methyl-5alpha-cholesta-8-en-3-ol + Nicotinamide adenine dinucleotide phosphate  (CCO-CYTOSOL)
   Genes: HSD17B7

8. RXN66-23, EC 1.1.1.170
   4alpha-carboxy-5alpha-cholesta-8-en-3beta-ol + NAD(P)+ ⇌ CO2 + 5alpha-cholesta-8-en-3-one + NAD(P)H  (CCO-CYTOSOL)
   Genes: NSDHL

9. RXN66-24, EC 1.1.1.270
   H+ + 5alpha-cholesta-8-en-3-one + NADPH ⇌ zymostenol + Nicotinamide adenine dinucleotide phosphate  (CCO-CYTOSOL)
   Genes: HSD17B7